Nucleotide excision repair - Bradyrhizobium sp. C-145
KEGG pathway braz03420
Organism: Bradyrhizobium sp. C-145 (Prokaryotes > Bacteria > Alphaproteobacteria > Bradyrhizobium)
The steps and any description are KEGG's general ones. This genome's genes are matched to them by orthology.
Class: Genetic Information Processing > Replication and repair

## Genes
  mfd (LRP30_20510): transcription-repair coupling factor [K03723; EC 5.6.2.4]
  LRP30_20625: DEAD/DEAH box helicase [K03723; EC 5.6.2.4]
  uvrA (LRP30_20815): excinuclease ABC subunit UvrA [K03701]
  uvrB (LRP30_05575): excinuclease ABC subunit UvrB [K03702]
  uvrC (LRP30_05390): excinuclease ABC subunit UvrC [K03703]
  LRP30_25295: ATP-dependent helicase [K03657; EC 5.6.2.4]
  LRP30_34935: UvrD-helicase domain-containing protein [K03657; EC 5.6.2.4]
  polA (LRP30_02220): DNA polymerase I [K02335; EC 2.7.7.7]
  ligA (LRP30_35100): NAD-dependent DNA ligase LigA [K01972; EC 6.5.1.2]
